NAD metabolism in Cutibacterium acnes HL097PA1
Subsystem of AGORA2 Cutibacterium acnes HL097PA1, a genome-scale metabolic model of Cutibacterium acnes HL097PA1, version 2.01. It holds 16 reactions and 22 genes.

- ATP + NAD+ => ADP + H+ + NADP+ in the cytosol. NAD Kinase (EC 2.7.1.23), encoded by HMPREF9344_RS00035 or WP_002524167.1. Rhea 18632; KEGG R00104; MetaNetX MNXR101882.
- dTTP + NAD+ => dTDP + H+ + NADP+ in the cytosol. NAD kinase (dTTP) (EC 2.7.1.23), encoded by WP_002524167.1 or HMPREF9344_RS00035. MetaNetX MNXR94325.
- H2O + NADP+ => NAD+ + phosphate in the cytosol. NADP phosphatase (EC 3.1.3.-, 3.1.3.1, 3.1.3.2), encoded by WP_032496928.1.
- ATP + H+ + NMN => NAD+ + Diphosphate in the cytosol. nicotinamide-nucleotide adenylyltransferase (EC 2.7.7.1, 2.7.7.18), encoded by (WP_002523570.1 or HMPREF9344_RS03995) or HMPREF9344_RS02535. Rhea 21363; KEGG R00137; MetaNetX MNXR95841.
- ADP + H+ + NMN => ATP + N-Ribosylnicotinamide in the cytosol. NMN phosphatase (EC 3.1.3.2), encoded by HMPREF9344_RS06060. MetaNetX MNXR4644.
- phosphate + N-Ribosylnicotinamide <=> H+ + Nicotinamide + alpha-D-Ribose 1-phosphate in the cytosol. Purine-Nucleoside Phosphorylase (EC 2.4.2.-, 2.4.2.1), encoded by HMPREF9344_RS04115 or WP_032503948.1. KEGG R02294; MetaNetX MNXR103048.
- H2O + Nicotinamide => Nicotinate + Ammonium in the cytosol. nicotinamidase (EC 3.5.1.19), encoded by WP_002515543.1 or HMPREF9344_RS01880. MetaNetX MNXR83458.
- H+ + Nicotinate + 5-Phospho-alpha-D-ribose 1-diphosphate => Nicotinate D-ribonucleotide + Diphosphate in the cytosol. NAPRTase (EC 2.4.2.11), encoded by HMPREF9344_RS03925 or WP_002523583.1. MetaNetX MNXR101910.
- ATP + H+ + Nicotinate D-ribonucleotide => Deamino-NAD+ + Diphosphate in the cytosol. Nicotinate-Nucleotide Adenylyltransferase (EC 2.7.7.1, 2.7.7.18), encoded by 765064.3.1891_4.peg. Rhea 22863; KEGG R03005; MetaNetX MNXR101978.
- ATP + Deamino-NAD+ + Ammonium => AMP + H+ + NAD+ + Diphosphate in the cytosol. NAD synthase (nh3) (EC 6.3.1.5, 6.3.5.1), encoded by 765064.3.283.peg. Rhea 21191; KEGG R00189; MetaNetX MNXR101897.
- ATP + Deamino-NAD+ + L-glutamine + H2O => AMP + L-glutamate + H+ + NAD+ + Diphosphate in the cytosol. NAD Synthase (Glutamine-Hydrolysing) (EC 6.3.5.1), encoded by HMPREF9344_RS09760. Rhea 24387; KEGG R00257; MetaNetX MNXR97678.
- 5,6-Dimethylbenzimidazole + Nicotinate D-ribonucleotide => N1-(5-Phospho-alpha-D-ribosyl)-5,6-dimethylbenzimidazole + H+ + Nicotinate in the cytosol. Nicotinate-nucleotide dimethylbenzimidazole phosphoribosyltransferase (EC 2.4.2.21), encoded by HMPREF9344_RS07260 or WP_002523091.1 or HMPREF9344_RS02070. MetaNetX MNXR3837.
- H+ + Nicotinate + alpha-D-Ribose 1-phosphate <=> Nicotinate D-ribonucleoside + phosphate in the cytosol. nucleotide phosphatase (EC 2.4.2.1), encoded by HMPREF9344_RS04115 or WP_032503948.1. MetaNetX MNXR3856.
- H2O + NMN <=> Ammonium + Nicotinate D-ribonucleotide in the cytosol. Nicotinamide-D-Ribonucleotide Amidohydrolase (EC 3.5.1.42), encoded by WP_002523245.1. MetaNetX MNXR83456.
- NAD+ + NADPH <=> NADH + NADP+ in the cytosol. NAD(P) transhydrogenase (B-specific) (EC 1.6.1.1), encoded by HMPREF9344_RS03510 or HMPREF9344_RS03505. MetaNetX MNXR3771.
- 2 H+ [extracellular space] + NADH [cytosol] + NADP+ [cytosol] => 2 H+ [cytosol] + NAD+ [cytosol] + NADPH [cytosol]. NAD(P) transhydrogenase (EC 1.6.1.1), encoded by HMPREF9344_RS03505 and HMPREF9344_RS03510. MetaNetX MNXR5035.